Organism: Bos taurus
Category: Metabolite Pathway / Metabolic
Propagated by homology from SMP0021677

## Description
A triglyceride (TG, triacylglycerol, TAG, or triacylglyceride) is an ester derived from glycerol and three fatty acids. Triglycerides are the main constituents of body fat in humans and other animals, as well as vegetable fat. They are also present in the blood to enable the bidirectional transference of adipose fat and blood glucose from the liver, and are a major component of human skin oils. (Wikipedia) De novo biosynthesis of triglycerides is also known as the phosphatidic acid pathway, and it is mainly associated with the liver and adipose tissue. All membrane-localized enzymes are coloured dark green in the image. First, dihydroxyacetone phosphate (or glycerone phosphate) from glycolysis is used by the cytosolic enzyme glycerol-3-phosphate dehydrogenase [NAD(+)] to synthesize sn-glycerol 3-phosphate. Second, the mitochondrial outer membrane enzyme glycerol-3-phosphate acyltransferase esterifies an acyl-group to the sn-1 position of sn-glycerol 3-phosphate to form 1-acyl-sn-glycerol 3-phosphate (lysophosphatidic acid or LPA). The next three steps are localized to the endoplasmic reticulum membrane. The enzyme 1-acyl-sn-glycerol-3-phosphate acyltransferase converts LPA into phosphatidic acid (1,2-diacyl-sn-glycerol 3-phosphate) by esterifying an acyl-group to the sn-2 position of the glycerol backbone. Next, magnesium-dependent phosphatidate phosphatase catalyzes the conversion of phosphatidic acid into diacylglycerol. Last, the enzyme diacylglycerol O-acyltransferase synthesizes triacylglycerol from diacylglycerol and a fatty acyl-CoA.

## Proteins
Glycerol-3-phosphate dehydrogenase [NAD(+)], cytoplasmic (GPD1, Q5EA88)

## Metabolites
cis-Vaccenoyl-CoA; Coenzyme A; DG(18:1(11Z)/14:0/0:0); Dihydroxyacetone phosphate; Eicosapentaenoyl-CoA; Glycerol 3-phosphate; Hydrogen Ion; LysoPA(18:1(11Z)/0:0); NAD; NADH; PA(18:1(11Z)/14:0); Phosphate; Tetradecanoyl-CoA ; TG(18:1(11Z)/14:0/20:5(5Z,8Z,11Z,14Z,17Z)); Water

## Reactions among these elements
1. Dihydroxyacetone phosphate + NADH => Glycerol 3-phosphate + NAD; catalyst: Glycerol-3-phosphate dehydrogenase [NAD(+)], cytoplasmic (GPD1)
2. cis-Vaccenoyl-CoA + Glycerol 3-phosphate => Coenzyme A + LysoPA(18:1(11Z)/0:0); catalyst: Glycerol-3-phosphate acyltransferase (GNPAT), glycerol-3-phosphate acyltransferase
3. LysoPA(18:1(11Z)/0:0) + Tetradecanoyl-CoA  => Coenzyme A + PA(18:1(11Z)/14:0); catalyst: 1-Acyl-sn-glycerol-3-phosphate acyltransferase
4. PA(18:1(11Z)/14:0) + Water => DG(18:1(11Z)/14:0/0:0) + Phosphate; catalyst: Phosphatidate phosphatase
5. DG(18:1(11Z)/14:0/0:0) + Eicosapentaenoyl-CoA => TG(18:1(11Z)/14:0/20:5(5Z,8Z,11Z,14Z,17Z)) + Coenzyme A; catalyst: Diacylglycerol O-acyltransferase

## References
PMID 16305752, PMID 16276094, PMID 11860120, PMID 19393038, PMID 11827942, PMID 12077321

Pathway: De Novo Triacylglycerol Biosynthesis TG(18:1(11Z)/14:0/20:5(5Z,8Z,11Z,14Z,17Z)) (SMP0154709)